C4 photosynthetic carbon assimilation cycle, PEPCK type in an organism or community that the file does not name
Subsystem of output_orthofinder_from_sf301 (PaulineGHG/aucomana), a genome-scale metabolic model of an organism or community that the file does not name. It holds 4 reactions and 3 genes.

reaction | equation | compartment | EC | gene rule | PMID
aspartate aminotransferase | L-aspartate + 2-oxoglutarate <-> oxaloacetate + L-glutamate | cytosol | - | c1070 | -
aspartate aminotransferase | 2-oxoglutarate + L-aspartate <-> oxaloacetate + L-glutamate | cytosol | - | c1070 | -
phosphoenolpyruvate carboxykinase | oxaloacetate + ATP -> phosphoenolpyruvate + ADP + CO2 | cytosol | - | c4176 | -
phosphoenolpyruvate carboxylase | phosphoenolpyruvate + hydrogencarbonate -> phosphate + oxaloacetate | cytosol | - | c4915 | -